Universal-model-MNXref-all (YunliEricHsieh/IMIC): Reactions with no subsystem (part 177 of 226)
Organism: an organism or community that the file does not name
64337 reactions.

48625. MNXR178188_c
   Lecithin + H2O <-> 1-Acylglycero-Phosphocholines + Carboxylates  (cytosol)

48626. MNXR178236_c
   Lecithin + H2O <-> (9Z,12Z,15Z)-octadecatrienoate + 1-Acylglycero-Phosphocholines  (cytosol)

48627. MNXR169646_c
   (9Z,12Z,15Z)-octadecatrienoate + O2 <-> (11R)-hydroperoxy-(9Z,12Z,15Z)-octadecatrienoate  (cytosol)

48628. MNXR169653_c
   (11R)-hydroperoxy-(9Z,12Z,15Z)-octadecatrienoate <-> (9S)-hydroperoxy-(10E,12Z,15Z)-octadecatrienoate  (cytosol)

48629. MNXR169647_c
   (9S,16S)-dihydroperoxy-(10E,12Z,14E)-octadecatrienoate <-> (9S)-hydroperoxy-(10E,12Z,15Z)-octadecatrienoate + O2  (cytosol)

48630. MNXR169654_c
   (13R)-hydroperoxy-(9Z,11E,15Z)-octadecatrienoate <-> (11R)-hydroperoxy-(9Z,12Z,15Z)-octadecatrienoate  (cytosol)

48631. MNXR169685_c
   (9Z,12Z,15Z)-octadecatrienoate + O2 <-> (11S)-hydroperoxy-(9Z,12Z,15Z)-octadecatrienoate  (cytosol)

48632. MNXR171031_c
   H(+) + (9Z,12Z,15Z)-octadecatrienoate + glycerol <-> 1-(9Z,12Z,15Z-octadecatrienoyl)-glycerol + H2O  (cytosol)

48633. MNXR171904_c
   (9Z,12Z,15Z)-octadecatrienoate + NH4(+) <-> (9Z,12Z,15Z)-octadecatrienamide + H2O  (cytosol)

48634. MNXR176281_c
   9(10)-EpODE + 2 NADP(+) + H2O <-> (9Z,12Z,15Z)-octadecatrienoate + O2 + 2 NADPH  (cytosol)

48635. MNXR176282_c
   (9Z,12Z,15Z)-octadecatrienoate + O2 + 2 NADPH <-> 2 NADP(+) + A-12(13)-EpODE + H2O  (cytosol)

48636. MNXR170806_c
   12 H(+) + NADH + 6 malonyl-CoA + 5 NADPH <-> 6 CO2 + 5 NADP(+) + 6 CoA + (2E,5S,6E,8E,10E)-5-hydroxydodeca-2,6,8,10-tetraenal + NAD(+) + 4 H2O  (cytosol)

48637. MNXR170917_c
   diphosphate + NADP(+) + AMP + L-tyrosinal <-> H(+) + ATP + NADPH + L-tyrosine  (cytosol)

48638. MNXR174427_c
   Tubulins + L-tyrosine <-> Tyrosinated-Tubulins + H2O  (cytosol)

48639. MNXR175238_c
   Detyrosinated alpha-tubulin + ATP + L-tyrosine <-> ADP + Alpha-tubulins + phosphate  (cytosol)

48640. MNXR175924_c
   L-lysine + 2 N5-formyl-N5-hydroxy-L-ornithine + 2 L-threonine + 2 L-serine + L-arginine + L-glutamate + L-tyrosine + L-2,4-diaminobutanoate <-> ferribactin + 12 H2O  (cytosol)

48641. MNXR175927_c
   ferribactin + O2 <-> Pyoverdine I + H2O  (cytosol)

48642. MNXR183741_c
   NADP(+) + ferribactin + O2 <-> NADPH + Pyoverdine I + H2O  (cytosol)

48643. MNXR184414_c
   L-lysine + 2 N5-formyl-N5-hydroxy-L-ornithine + 2 L-threonine + 11 ATP + 2 L-serine + L-arginine + L-glutamate + L-tyrosine + L-2,4-diaminobutanoate <-> 11 H(+) + 11 diphosphate + ferribactin + 11 AMP + H2O  (cytosol)

48644. MNXR178415_c
   MONOMER0-162 <-> PD00413 + L-tyrosine  (cytosol)

48645. MNXR178205_c
   MONOMER0-163 <-> PD00413 + L-phenylalanine  (cytosol)

48646. MNXR166832_c
   3-phenylpyruvate + tetrahydrotyrosine <-> L-phenylalanine + tetrahydro-4-hydroxyphenylpyruvate  (cytosol)

48647. MNXR169657_c
   (9Z)-octadecenoate + L-phenylalanine <-> N-(9Z-octadecenoyl)-L-phenylalanine + H2O  (cytosol)

48648. MNXR169660_c
   (5Z,8Z,11Z,14Z)-eicosatetraenoate + L-phenylalanine <-> N-(5Z,8Z,11Z,14Z-eicosatetraenoyl)-L-phenylalanine + H2O  (cytosol)

48649. MNXR171380_c
   D-phenylalanine <-> L-phenylalanine  (cytosol)

48650. MNXR171991_c
   [des-Phe(8), des-Arg(9)]-bradykinin + L-phenylalanine <-> [des-Arg(9)]-bradykinin + H2O  (cytosol)

48651. MNXR171998_c
   apelin-12 + L-phenylalanine <-> apelin-13 + H2O  (cytosol)

48652. MNXR172007_c
   [Pyr1]apelin-13 + H2O <-> [Pyr1]apelin-12 + L-phenylalanine  (cytosol)

48653. MNXR172008_c
   apelin-17 + H2O <-> apelin-16 + L-phenylalanine  (cytosol)

48654. MNXR172274_c
   Phe-4-methylcoumaryl-7-amide + H2O <-> coumarin 120 + L-phenylalanine  (cytosol)

48655. MNXR172592_c
   Succinyl-Ala-Ala-Pro-Val + coumarin 120 <-> Succinyl-Ala-Ala-Pro-Val-7-(4-methyl)coumarylamide + H2O  (cytosol)

48656. MNXR172593_c
   Methoxysuccinyl-Ala-Ala-Pro-Val + coumarin 120 <-> Methoxysuccinyl-Ala-Ala-Pro-Val-7-(4-methyl)coumarylamide + H2O  (cytosol)

48657. MNXR172974_c
   Phe-Ser-Arg + coumarin 120 <-> Phe-Ser-Arg-7-Amino-4-methylcoumarin + H2O  (cytosol)

48658. MNXR172975_c
   Gly-Gly-Arg + coumarin 120 <-> Gly-Gly-Arg-7-Amino-4-methylcoumarin + H2O  (cytosol)

48659. MNXR172976_c
   Asp-Pro-Arg + coumarin 120 <-> Asp-Pro-Arg-7-Amino-4-methylcoumarin + H2O  (cytosol)

48660. MNXR172977_c
   Gln-Gly-Arg + coumarin 120 <-> Gln-Gly-Arg-7-Amino-4-methylcoumarin + H2O  (cytosol)

48661. MNXR172978_c
   Pro-Phe-Arg + coumarin 120 <-> Pro-Phe-Arg-7-Amino-4-methylcoumarin + H2O  (cytosol)

48662. MNXR172979_c
   Val-Pro-Arg + coumarin 120 <-> Val-Pro-Arg-7-Amino-4-methylcoumarin + H2O  (cytosol)

48663. MNXR172980_c
   Val-Leu-Lys + coumarin 120 <-> Val-Leu-Lys-7-Amino-4-methylcoumarin + H2O  (cytosol)

48664. MNXR194952_c
   Z-Arg-Leu-Arg-Gly-Gly-AMC + H2O <-> Z-Arg-Leu-Arg-Gly-Gly + coumarin 120  (cytosol)

48665. MNXR194953_c
   Arg-Leu-Arg-Gly-Gly-AMC + H2O <-> Arg-Leu-Arg-Gly-Gly + coumarin 120  (cytosol)

48666. MNXR195085_c
   Arg-Leu-Arg-Gly-Gly-AMC + H2O <-> Arg-Leu-Arg-Gly-Gly + AMC  (cytosol)

48667. MNXR195073_c
   ISG15 + coumarin 120 <-> ISG15-AMC + H2O  (cytosol)

48668. MNXR172471_c
   (L-Phenyl)adenylate + diphosphate <-> ATP + L-phenylalanine  (cytosol)

48669. MNXR176021_c
   L-alanine + L-proline + Lysergic acid + L-phenylalanine <-> ergotamine + 3 H2O  (cytosol)

48670. MNXR176819_c
   CO2 + N-benzylformamide + 2 NADP(+) + 3 H2O <-> 2 H(+) + 2 O2 + 2 NADPH + L-phenylalanine  (cytosol)

48671. MNXR177544_c
   diphosphate + D-phenylalanyl-[gramicidin-S synthetase] + AMP <-> ATP + NRPS-PCP-Proteins + L-phenylalanine  (cytosol)

48672. MNXR177545_c
   2 D-phenylalanyl-L-prolyl-L-valyl-L-ornithyl-L-leucyl-[NRPS-pcp] <-> 2 NRPS-PCP-Proteins + gramicidin S  (cytosol)

48673. MNXR184363_c
   2 D-phenylalanyl-L-prolyl-L-valyl-L-ornithyl-L-leucyl-[NRPS-pcp] <-> 2 ACP + gramicidin S  (cytosol)

48674. MNXR180693_c
   diphosphate + AMP + O-(S-tetradecanoylpantetheine-4'-phosphoryl)-L-serine residue <-> ATP + tetradecanoate + ACP  (cytosol)

48675. MNXR167841_c
   H(+) + tetradecanoate + glycerol <-> 1-tetradecanoyl-sn-glycerol + H2O  (cytosol)

48676. MNXR170095_c
   1-tetradecanoyl-sn-glycerol + phosphate <-> 1-tetradecanoyl-sn-glycerol 3-phosphate + H2O  (cytosol)

48677. MNXR167559_c
   H(+) + 1-tetradecanoyl-sn-glycerol 3-phosphate + choline <-> 1-tetradecanoyl-sn-glycero-3-phosphocholine + H2O  (cytosol)

48678. MNXR167351_c
   hexadecanoyl-CoA + 1-tetradecanoyl-sn-glycero-3-phosphocholine <-> 1-tetradecanoyl-2-hexadecanoyl-sn-glycero-3-phosphocholine + CoA  (cytosol)

48679. MNXR170271_c
   H(+) + (9Z,12Z)-octadecadienoate + 1-tetradecanoyl-sn-glycero-3-phosphocholine <-> 1-tetradecanoyl-2-(9Z,12Z-octadecadienoyl)-sn-glycero-3-phosphocholine + H2O  (cytosol)

48680. MNXR170270_c
   H(+) + tetradecanoate + 2-(9Z,12Z-octadecadienoyl)-sn-glycero-3-phosphocholine <-> 1-tetradecanoyl-2-(9Z,12Z-octadecadienoyl)-sn-glycero-3-phosphocholine + H2O  (cytosol)

48681. MNXR171527_c
   1-tetradecanoyl-sn-glycero-3-phosphocholine <-> 1-tetradecanoyl-sn-glycero-2,3-cyclic phosphate + choline  (cytosol)

48682. MNXR171528_c
   ethanolamine + 1-tetradecanoyl-sn-glycero-2,3-cyclic phosphate <-> 1-tetradecanoyl-sn-glycero-3-phosphoethanolamine  (cytosol)

48683. MNXR168499_c
   (9Z)-octadecenoyl-CoA + 1-tetradecanoyl-sn-glycero-3-phosphoethanolamine <-> 1-tetradecanoyl-2-(9Z-octadecenoyl)-sn-glycero-3-phosphoethanolamine + CoA  (cytosol)

48684. MNXR162121_c
   1-9-hexadecenoyl-2-tetradecanoyl-sn-glycerol-3-phosphate + choline <-> Phosphatidylcholine(16:1(9Z)/14:0) + H2O  (cytosol)

48685. MNXR162126_c
   1-9,12-octadecadienoyl-2-5,8,11,14-eicosatetraenoyl-sn-glycerol-3-phosphate + choline <-> Phosphatidylcholine(18:2(9Z,12Z)/20:4(5Z,8Z,11Z,14Z)) + H2O  (cytosol)

48686. MNXR162127_c
   1-9,12-octadecadienoyl-2-4,7,10,13,16,19-docosahexaenoyl-sn-glycerol-3-phosphate + choline <-> Phosphatidylcholine(18:2(9Z,12Z)/22:6(4Z,7Z,10Z,13Z,16Z,19Z)) + H2O  (cytosol)

48687. MNXR162132_c
   1-9,12-octadecadienoyl-2-tetradecanoyl-sn-glycerol-3-phosphate + choline <-> Phosphatidylcholine(18:2(9Z,12Z)/14:0) + H2O  (cytosol)

48688. MNXR162137_c
   1-tetradecanoyl-2-5,8,11,14-eicosatetraenoyl-sn-glycerol-3-phosphate + choline <-> Phosphatidylcholine(14:0/20:4(5Z,8Z,11Z,14Z)) + H2O  (cytosol)

48689. MNXR162138_c
   1-tetradecanoyl-2-4,7,10,13,16,19-docosahexaenoyl-sn-glycerol-3-phosphate + choline <-> Phosphatidylcholine(14:0/22:6(4Z,7Z,10Z,13Z,16Z,19Z)) + H2O  (cytosol)

48690. MNXR162139_c
   1-tetradecanoyl-2-5,8,11,14,17-eicosapentaenoyl-sn-glycerol-3-phosphate + choline <-> Phosphatidylcholine(14:0/20:5(5Z,8Z,11Z,14Z,17Z)) + H2O  (cytosol)

48691. MNXR162141_c
   1-tetradecanoyl-2-9-hexadecenoyl-sn-glycerol-3-phosphate + choline <-> Phosphatidylcholine(14:0/16:1(9Z)) + H2O  (cytosol)

48692. MNXR162148_c
   1-9-octadecenoyl-2-5,8,11,14-eicosatetraenoyl-sn-glycerol-3-phosphate + choline <-> Phosphatidylcholine(18:1(9Z)/20:4(5Z,8Z,11Z,14Z)) + H2O  (cytosol)

48693. MNXR162149_c
   1-9-octadecenoyl-2-4,7,10,13,16,19-docosahexaenoyl-sn-glycerol-3-phosphate + choline <-> Phosphatidylcholine(18:1(9Z)/22:6(4Z,7Z,10Z,13Z,16Z,19Z)) + H2O  (cytosol)

48694. MNXR162150_c
   1-9-octadecenoyl-2-5,8,11,14,17-eicosapentaenoyl-sn-glycerol-3-phosphate + choline <-> Phosphatidylcholine(18:1(9Z)/20:5(5Z,8Z,11Z,14Z,17Z)) + H2O  (cytosol)

48695. MNXR162151_c
   1-9-octadecenoyl-2-6,9,12-octadecatrienoyl-sn-glycerol-3-phosphate + choline <-> Phosphatidylcholine(18:1(9Z)/18:3(6Z,9Z,12Z)) + H2O  (cytosol)

48696. MNXR162154_c
   1-9-octadecenoyl-2-tetradecanoyl-sn-glycerol-3-phosphate + choline <-> Phosphatidylcholine(18:1(9Z)/14:0) + H2O  (cytosol)

48697. MNXR162159_c
   1-hexadecanoyl-2-5,8,11,14-eicosatetraenoyl-sn-glycerol-3-phosphate + choline <-> Phosphatidylcholine(16:0/20:4(5Z,8Z,11Z,14Z)) + H2O  (cytosol)

48698. MNXR162160_c
   1-hexadecanoyl-2-4,7,10,13,16,19-docosahexaenoyl-sn-glycerol-3-phosphate + choline <-> Phosphatidylcholine(16:0/22:6(4Z,7Z,10Z,13Z,16Z,19Z)) + H2O  (cytosol)

48699. MNXR162162_c
   1-hexadecanoyl-2-6,9,12-octadecatrienoyl-sn-glycerol-3-phosphate + choline <-> Phosphatidylcholine(16:0/18:3(6Z,9Z,12Z)) + H2O  (cytosol)

48700. MNXR162163_c
   1-hexadecanoyl-2-9-hexadecenoyl-sn-glycerol-3-phosphate + choline <-> Phosphatidylcholine(16:0/16:1(9Z)) + H2O  (cytosol)

48701. MNXR162165_c
   1-hexadecanoyl-2-tetradecanoyl-sn-glycerol-3-phosphate + choline <-> Phosphatidylcholine(16:0/14:0) + H2O  (cytosol)

48702. MNXR162170_c
   1-octadecanoyl-2-5,8,11,14-eicosatetraenoyl-sn-glycerol-3-phosphate + choline <-> Phosphatidylcholine(18:0/20:4(5Z,8Z,11Z,14Z)) + H2O  (cytosol)

48703. MNXR162171_c
   1-octadecanoyl-2-4,7,10,13,16,19-docosahexaenoyl-sn-glycerol-3-phosphate + choline <-> Phosphatidylcholine(18:0/22:6(4Z,7Z,10Z,13Z,16Z,19Z)) + H2O  (cytosol)

48704. MNXR162172_c
   1-octadecanoyl-2-5,8,11,14,17-eicosapentaenoyl-sn-glycerol-3-phosphate + choline <-> Phosphatidylcholine(18:0/20:5(5Z,8Z,11Z,14Z,17Z)) + H2O  (cytosol)

48705. MNXR162173_c
   1-octadecanoyl-2-6,9,12-octadecatrienoyl-sn-glycerol-3-phosphate + choline <-> Phosphatidylcholine(18:0/18:3(6Z,9Z,12Z)) + H2O  (cytosol)

48706. MNXR162174_c
   1-octadecanoyl-2-9-hexadecenoyl-sn-glycerol-3-phosphate + choline <-> Phosphatidylcholine(18:0/16:1(9Z)) + H2O  (cytosol)

48707. MNXR162176_c
   1-octadecanoyl-2-tetradecanoyl-sn-glycerol-3-phosphate + choline <-> Phosphatidylcholine(18:0/14:0) + H2O  (cytosol)

48708. MNXR167550_c
   H(+) + 1-(9Z-octadecenoyl)-sn-glycero-3-phosphate + choline <-> 1-(9Z-octadecenoyl)-sn-glycero-3-phosphocholine + H2O  (cytosol)

48709. MNXR167874_c
   H(+) + (9Z)-octadecenoate + sn-glycerol 3-phosphocholine <-> 1-(9Z-octadecenoyl)-sn-glycero-3-phosphocholine + H2O  (cytosol)

48710. MNXR171745_c
   a 1-(9Z-octadecenoyl)-2-acyl-sn-glycero-3-phosphocholine + H2O <-> 1-(9Z-octadecenoyl)-sn-glycero-3-phosphocholine + a fatty acid  (cytosol)

48711. MNXR168510_c
   a 2-acyl-sn-glycero-3-phosphoethanolamine + a fatty acid <-> a 1,2-diacyl-sn-glycero-3-phosphoethanolamine + H2O  (cytosol)

48712. MNXR168255_c
   1,2-diacyl-sn-glycero-3-phospho-(1'-sn-glycerol) + a 1,2-diacyl-sn-glycero-3-phosphoethanolamine <-> ethanolamine + a cardiolipin  (cytosol)

48713. MNXR162261_c
   1-octadecanoyl-2-6,9,12-octadecatrienoyl-sn-glycerol-3-phosphate + ethanolamine <-> Phosphatidylethanolamine(18:0/18:3(6Z,9Z,12Z)) + H2O  (cytosol)

48714. MNXR167068_c
   ethanolamine + (5Z,8Z,11Z,14Z,17Z)-eicosapentaenoate <-> (5Z,8Z,11Z,14Z,17Z-eicosapentaenoyl) ethanolamine + H2O  (cytosol)

48715. MNXR167072_c
   (9Z)-hexadecenoate + ethanolamine <-> N-(9Z-hexadecenoyl) ethanolamine + H2O  (cytosol)

48716. MNXR167073_c
   (9Z,12Z)-octadecadienoate + ethanolamine <-> N-(9Z,12Z-octadecadienoyl)-ethanolamine + H2O  (cytosol)

48717. MNXR160506_c
   Phosphatidic acid (homo sapiens) + N-(9Z,12Z-octadecadienoyl)-ethanolamine <-> 1-Linoleoylglycerophosphoethanolamine (Delta 9,12) + H2O  (cytosol)

48718. MNXR160508_c
   phosphatidylethanolamine + H2O <-> R total 2 position + 1-Linoleoylglycerophosphoethanolamine (Delta 9,12)  (cytosol)

48719. MNXR160488_c
   1-Docosahexenoylglyceroethanolamine (Delta 4, 7, 10, 13, 16, 19), Lpe (22:6) + R total 2 position <-> phosphatidylethanolamine + H2O  (cytosol)

48720. MNXR160490_c
   phosphatidylethanolamine + H2O <-> 2-(9Z,12Z)-octadecadienoyl-sn-glycero-3-phosphoethanolamine + R total 2 position  (cytosol)

48721. MNXR168620_c
   H(+) + hexadecanoate + 2-(9Z,12Z)-octadecadienoyl-sn-glycero-3-phosphoethanolamine <-> 1-hexadecanoyl-2-(9Z,12Z-octadecadienoyl)-sn-glycero-3-phosphoethanolamine + H2O  (cytosol)

48722. MNXR167876_c
   H(+) + (9Z,12Z)-octadecadienoate + 1-hexadecanoyl-sn-glycero-3-phosphoethanolamine <-> 1-hexadecanoyl-2-(9Z,12Z-octadecadienoyl)-sn-glycero-3-phosphoethanolamine + H2O  (cytosol)

48723. MNXR168409_c
   1-hexadecanoyl-2-(9Z,12Z-octadecadienoyl)-sn-glycero-3-phosphocholine + 1-hexadecanoyl-sn-glycero-3-phosphoethanolamine <-> 1-hexadecanoyl-sn-glycero-3-phosphocholine + 1-hexadecanoyl-2-(9Z,12Z-octadecadienoyl)-sn-glycero-3-phosphoethanolamine  (cytosol)

48724. MNXR171539_c
   1-hexadecanoyl-sn-glycero-3-phosphocholine <-> 1-hexadecanoyl-sn-glycero-2,3-cyclic phosphate + choline  (cytosol)

48725. MNXR167561_c
   H(+) + 1-dodecanoyl-sn-glycerol 3-phosphate + choline <-> 1-dodecanoyl-sn-glycero-3-phosphocholine + H2O  (cytosol)

48726. MNXR167321_c
   hexadecanoyl-CoA + 1-dodecanoyl-sn-glycero-3-phosphocholine <-> 1-dodecanoyl-2-hexadecanoyl-sn-glycero-3-phosphocholine + CoA  (cytosol)

48727. MNXR167943_c
   H(+) + 1-dodecanoyl-sn-glycerol + phosphocholine <-> 1-dodecanoyl-sn-glycero-3-phosphocholine + H2O  (cytosol)

48728. MNXR167944_c
   H(+) + 1-decanoyl-sn-glycero-3-phosphate + choline <-> 1-decanoyl-sn-glycero-3-phosphocholine + H2O  (cytosol)

48729. MNXR167945_c
   1-(9Z,12Z)-octadecadienoyl-sn-glycero-3-phosphocholine + H2O <-> H(+) + 1-(9Z,12Z)-octadecadienoyl-sn-glycero-3-phosphate + choline  (cytosol)

48730. MNXR167286_c
   sn-glycerol 3-phosphate + (9Z,12Z)-octadecadienoyl-CoA <-> CoA + 1-(9Z,12Z)-octadecadienoyl-sn-glycero-3-phosphate  (cytosol)

48731. MNXR167946_c
   H(+) + 1-(5Z,8Z,11Z,14Z-eicosatetraenoyl)-sn-glycero-3-phosphate + choline <-> 1-(5Z,8Z,11Z,14Z-eicosatetraenoyl)-sn-glycero-3-phosphocholine + H2O  (cytosol)

48732. MNXR167880_c
   H(+) + (5Z,8Z,11Z,14Z)-eicosatetraenoate + sn-glycerol 3-phosphocholine <-> 1-(5Z,8Z,11Z,14Z-eicosatetraenoyl)-sn-glycero-3-phosphocholine + H2O  (cytosol)

48733. MNXR167929_c
   H(+) + hexadecanoate + 1-(5Z,8Z,11Z,14Z-eicosatetraenoyl)-sn-glycero-3-phosphocholine <-> 1-(5Z,8Z,11Z,14Z-eicosatetraenoyl)-2-hexadecanoyl-sn-glycero-3-phosphocholine + H2O  (cytosol)

48734. MNXR167947_c
   H(+) + 1-O-hexadecyl-sn-glycero-3-phosphate + choline <-> 1-O-hexadecyl-sn-glycero-3-phosphocholine + H2O  (cytosol)

48735. MNXR167384_c
   hexadecanoyl-CoA + 1-O-hexadecyl-sn-glycero-3-phosphocholine <-> 1-O-hexadecyl-2-hexadecanoyl-sn-glycero-3-phosphocholine + CoA  (cytosol)

48736. MNXR194118_c
   1-hexadecanoyl-sn-glycero-3-phosphocholine + 1-O-hexadecyl-sn-glycero-3-phosphocholine <-> sn-glycerol 3-phosphocholine + 1-O-hexadecyl-2-hexadecanoyl-sn-glycero-3-phosphocholine  (cytosol)

48737. MNXR167897_c
   H(+) + hexadecanoate + sn-glycerol 3-phosphocholine <-> 2-hexadecanoyl-sn-glycero-3-phosphocholine + H2O  (cytosol)

48738. MNXR168168_c
   a 1,2-diacyl-sn-glycero-3-phosphocholine + sn-glycerol 3-phosphocholine <-> 2 a 2-acyl-sn-glycero-3-phosphocholine  (cytosol)

48739. MNXR168043_c
   (9Z)-octadecenoate + a 2-acyl-sn-glycero-3-phosphocholine <-> a 1-(9Z-octadecenoyl)-2-acyl-sn-glycero-3-phosphocholine + H2O  (cytosol)

48740. MNXR168531_c
   N-(acetyl)-sphing-4-enine + a 1,2-diacyl-sn-glycero-3-phosphocholine <-> a 2-acyl-sn-glycero-3-phosphocholine + 1-O-acyl-N-(acetyl)-sphing-4-enine  (cytosol)

48741. MNXR168562_c
   a 2-acyl-sn-glycero-3-phosphocholine + H2O <-> sn-glycerol 3-phosphocholine + a fatty acid  (cytosol)

48742. MNXR170649_c
   hexadecanoyl-CoA + sn-glycerol 3-phosphocholine <-> CoA + hexadecanoyl-sn-glycero-3-phosphocholine  (cytosol)

48743. MNXR170650_c
   (9Z,12Z-octadecadienoyl)-sn-glycero-3-phosphocholine + CoA <-> sn-glycerol 3-phosphocholine + (9Z,12Z)-octadecadienoyl-CoA  (cytosol)

48744. MNXR170669_c
   (9Z-hexadecenoyl)-sn-glycero-3-phosphocholine + CoA <-> (9Z)-hexadecenoyl-CoA + sn-glycerol 3-phosphocholine  (cytosol)

48745. MNXR167759_c
   (9Z)-hexadecenoyl-CoA + 1-(9Z-octadecenoyl)-sn-glycero-3-phosphate <-> 1-(9Z-octadecenoyl)-2-(9Z-hexadecenoyl)-sn-glycero-3-phosphate + CoA  (cytosol)

48746. MNXR167887_c
   FADH2 + (2E,9Z)-hexadecadienoyl-CoA <-> H(+) + FAD + (9Z)-hexadecenoyl-CoA  (cytosol)

48747. MNXR168470_c
   (9Z)-hexadecenoyl-CoA + sn-glycerol 3-phosphate <-> 1-(9Z-hexadecenoyl)-sn-glycero-3-phosphate + CoA  (cytosol)

48748. MNXR168649_c
   [Wnt protein]-L-serine + (9Z)-hexadecenoyl-CoA <-> [Wnt protein]-O-(9Z)-hexadecenoyl-L-serine + CoA  (cytosol)

48749. MNXR168650_c
   [Wnt protein]-L-serine + (9Z)-hexadecenoate <-> [Wnt protein]-O-(9Z)-hexadecenoyl-L-serine + H2O  (cytosol)

48750. MNXR168740_c
   (9Z)-hexadecenoyl-CoA + 1,2-dihexadecanoyl-sn-glycerol <-> CoA + 1,2-dihexadecanoyl-3-(9Z-hexadecenoyl)-sn-glycerol  (cytosol)

48751. MNXR178562_c
   3 malonyl-CoA + (9Z)-hexadecenoyl-CoA <-> 3 CO2 + 2,4-dihydroxy-6-[(8Z)-pentadec-8-en-1-yl]benzoate + 4 CoA  (cytosol)

48752. MNXR178563_c
   2,4-dihydroxy-6-[(8Z)-pentadec-8-en-1-yl]benzoate <-> Ginkgoic acid  (cytosol)

48753. MNXR178564_c
   CO2 + 3-[(8Z)-pentadec-8-en-1-yl]benzene-1,2-diol <-> Ginkgoic acid  (cytosol)

48754. MNXR189319_c
   3-oxo-(11Z)-octadecenoyl-CoA + CoA <-> acetyl-CoA + (9Z)-hexadecenoyl-CoA  (cytosol)

48755. MNXR165544_c
   acetyl-CoA + a 2-deoxystreptamine antibiotic <-> CoA + an N(3')-acetyl-2-deoxystreptamine antibiotic  (cytosol)

48756. MNXR165803_c
   N-terminal L-alanyl-[ribosomal protein] + acetyl-CoA <-> N-terminal N(alpha)-acetyl-L-alanyl-[ribosomal protein] + CoA  (cytosol)

48757. MNXR166082_c
   acetyl-CoA + an N-hydroxyarylamine <-> CoA + an N-acetoxyarylamine  (cytosol)

48758. MNXR166119_c
   an N-terminal L-alpha-aminoacyl-[protein] + acetyl-CoA <-> N-terminal N(alpha)-acetyl-L-alpha-aminoacyl-[protein] + CoA  (cytosol)

48759. MNXR167574_c
   hexanedioyl-CoA + acetyl-CoA <-> 3-oxooctanedioyl-CoA + CoA  (cytosol)

48760. MNXR167578_c
   acetyl-CoA + decanedioyl-CoA <-> 3-oxododecanedioyl-CoA + CoA  (cytosol)

48761. MNXR167582_c
   octanedioyl-CoA + acetyl-CoA <-> 3-oxodecanedioyl-CoA + CoA  (cytosol)

48762. MNXR167792_c
   tetradecanedioyl-CoA + acetyl-CoA <-> 3-oxohexadecanedioyl-CoA + CoA  (cytosol)

48763. MNXR167793_c
   dodecanedioyl-CoA + acetyl-CoA <-> 3-oxotetradecanedioyl-CoA + CoA  (cytosol)

48764. MNXR168394_c
   N-terminal L-alanyl-[ribosomal protein uS5] + acetyl-CoA <-> N-terminal N(alpha)-acetyl-L-alanyl-[ribosomal protein uS5] + CoA  (cytosol)

48765. MNXR168395_c
   N-terminal L-alanyl-[ribosomal protein bS18] + acetyl-CoA <-> N-terminal N(alpha)-acetyl-L-alanyl-[ribosomal protein bS18] + CoA  (cytosol)

48766. MNXR168396_c
   N-terminal L-seryl-[ribosomal protein bL12] + acetyl-CoA <-> N-terminal N(alpha)-acetyl-L-seryl-[ribosomal protein bL12] + CoA  (cytosol)

48767. MNXR168985_c
   acetyl-CoA + 3-dehydrocarnitine <-> N,N,N-trimethylglycyl-CoA + acetoacetate  (cytosol)

48768. MNXR144332_c
   4 H(+) + (2S)-hydroxybutanoate + acetoacetyl-CoA <-> 2-Hydroxybutyryl-CoA + acetoacetate  (cytosol)

48769. MNXR144377_c
   5 H(+) + (2S)-hydroxybutanoate + CoA <-> 2-Hydroxybutyryl-CoA + H2O  (cytosol)

48770. MNXR179336_c
   acetoacetate + fumarate <-> 4-fumarylacetoacetate  (cytosol)

48771. MNXR101325_c
   4-maleylacetoacetate <-> 4-fumarylacetoacetate  (cytosol)

48772. MNXR99706_c
   H(+) + acetoacetate + fumarate <-> 4-fumarylacetoacetate + H2O  (cytosol)

48773. MNXR185840_c
   acetyl-CoA + acetoacetate <-> acetate  (cytosol)

48774. MNXR179594_c
   NADH + acetate <-> acetaldehyde + NAD(+)  (cytosol)

48775. MNXR173667_c
   chloroethane <-> acetaldehyde  (cytosol)

48776. MNXR173721_c
   ethanol + ubiquinone-2 <-> ubiquinol-2 + acetaldehyde  (cytosol)

48777. MNXR177935_c
   2 H(+) + 17alpha-hydroxypregnenolone + O2 + 2 NADPH <-> 2 NADP(+) + 3beta-hydroxyandrost-5-en-17-one + acetaldehyde + 2 H2O  (cytosol)

48778. MNXR170955_c
   holo-[compactin nonaketide synthase] + 9 malonyl-CoA + 11 NADPH <-> dihydro-ML-236C-[compactin nonaketide synthase] + 9 CO2 + 11 NADP(+) + 9 CoA + 6 H2O  (cytosol)

48779. MNXR170956_c
   holo-[compactin nonaketide synthase] + dihydro-ML-236C carboxylate <-> dihydro-ML-236C-[compactin nonaketide synthase] + H2O  (cytosol)

48780. MNXR170976_c
   H(+) + 3-(3,4-dihydroxyphenyl)pyruvate + NADPH <-> (2R)-3-(3,4-dihydroxyphenyl)lactate + NADP(+)  (cytosol)

48781. MNXR170983_c
   icosanoyl-[(phenol)carboxyphthiodiolenone synthase] + 3 malonyl-CoA + 2 (S)-methylmalonyl-CoA + 5 NADPH <-> C32-carboxyphthiodiolenone-[(phenol)carboxyphthiodiolenone synthase] + 5 CO2 + 5 NADP(+) + 5 CoA + 2 H2O  (cytosol)

48782. MNXR170984_c
   docosanoyl-[(phenol)carboxyphthiodiolenone synthase] + 3 malonyl-CoA + 2 (S)-methylmalonyl-CoA + 5 NADPH <-> C34-carboxyphthiodiolenone-[(phenol)carboxyphthiodiolenone synthase] + 5 CO2 + 5 NADP(+) + 5 CoA + 2 H2O  (cytosol)

48783. MNXR170986_c
   19-(4-hydroxyphenyl)nonadecanoyl-[(phenol)carboxyphthiodiolenone synthase] + 3 malonyl-CoA + 2 (S)-methylmalonyl-CoA + 5 NADPH <-> C37-(phenol)carboxyphthiodiolenone-[(phenol)carboxyphthiodiolenone synthase] + 5 CO2 + 5 NADP(+) + 5 CoA + 2 H2O  (cytosol)

48784. MNXR171035_c
   H(+) + NADPH + a 4,5-didehydrojasmonate <-> NADP(+) + a jasmonate  (cytosol)

48785. MNXR171057_c
   2 diphosphate + NADP(+) + all-trans-lycopaoctaene <-> H(+) + 2 (2E,6E,10E)-geranylgeranyl diphosphate + NADPH  (cytosol)

48786. MNXR170103_c
   diphosphate + tsukubadiene <-> (2E,6E,10E)-geranylgeranyl diphosphate  (cytosol)

48787. MNXR170196_c
   diphosphate + (3E,7E)-Dolathalia-3,7,11-triene <-> (2E,6E,10E)-geranylgeranyl diphosphate  (cytosol)

48788. MNXR170214_c
   diphosphate + pseudolaratriene <-> (2E,6E,10E)-geranylgeranyl diphosphate  (cytosol)

48789. MNXR170302_c
   diphosphate + cycloaraneosene <-> (2E,6E,10E)-geranylgeranyl diphosphate  (cytosol)

48790. MNXR170333_c
   (2E,6E,10E)-geranylgeranyl diphosphate + H2O <-> ent-8alpha-hydroxylabd-13-en-15-yl diphosphate  (cytosol)

48791. MNXR165965_c
   diphosphate + ent-13-epi-manoyl oxide <-> ent-8alpha-hydroxylabd-13-en-15-yl diphosphate  (cytosol)

48792. MNXR170339_c
   (2E,6E,10E)-geranylgeranyl diphosphate <-> (+)-kolavenyl diphosphate  (cytosol)

48793. MNXR170338_c
   diphosphate + (+)-kolavelool <-> (+)-kolavenyl diphosphate + H2O  (cytosol)

48794. MNXR170340_c
   (2E,6E,10E)-geranylgeranyl diphosphate <-> (-)-kolavenyl diphosphate  (cytosol)

48795. MNXR170451_c
   diphosphate + rhizathalene A <-> (2E,6E,10E)-geranylgeranyl diphosphate  (cytosol)

48796. MNXR171056_c
   diphosphate + beta-pinacene <-> (2E,6E,10E)-geranylgeranyl diphosphate  (cytosol)

48797. MNXR171219_c
   H(+) + NADH + 2 (2E,6E,10E)-geranylgeranyl diphosphate <-> 2 diphosphate + all-trans-lycopaoctaene + NAD(+)  (cytosol)

48798. MNXR171058_c
   H(+) + (1R,2R,3R)-prephytoene diphosphate + NADPH <-> diphosphate + NADP(+) + all-trans-lycopaoctaene  (cytosol)

48799. MNXR171092_c
   H(+) + (Z)-non-6-enal + NADPH <-> (Z)-non-6-en-1-ol + NADP(+)  (cytosol)

48800. MNXR171094_c
   H(+) + a 4-hydroxynonenal + NADPH <-> a 4-hydroxynonen-1-ol + NADP(+)  (cytosol)

48801. MNXR171101_c
   a medium-chain primary fatty alcohol + NADP(+) <-> a medium-chain fatty aldehyde + NADPH  (cytosol)

48802. MNXR171102_c
   H(+) + NADPH + (2E,6Z)-nona-2,6-dienal <-> NADP(+) + (2E,6Z)-nona-2,6-dien-1-ol  (cytosol)

48803. MNXR171103_c
   H(+) + (2E)-octenal + NADPH <-> (E)-oct-2-en-1-ol + NADP(+)  (cytosol)

48804. MNXR171111_c
   (E,E)-2,4-hexadien-1-ol + NADP(+) <-> H(+) + (E,E)-2,4-hexadienal + NADPH  (cytosol)

48805. MNXR129582_c
   (E,E)-2,4-hexadien-1-ol + O2 <-> H2O2 + (E,E)-2,4-hexadienal  (cytosol)

48806. MNXR171156_c
   H(+) + rifamycin SV + NADPH + FADH2-C4alpha-hydroperoxide <-> FADH2 + NADP(+) + rifamycin SV hemiaminal + H2O  (cytosol)

48807. MNXR171166_c
   rifamycin SV + O2 + NADPH <-> NADP(+) + rifamycin SV para-naphthoquinone carboxamide + H2O  (cytosol)

48808. MNXR171168_c
   2 H(+) + FAD + O2 + NADPH <-> NADP(+) + FADH2-C4alpha-hydroperoxide  (cytosol)

48809. MNXR171183_c
   H(+) + 1-hexadecanoyl-2-(7-oxoheptanoyl)-sn-glycero-3-phosphocholine + NADPH <-> NADP(+) + 1-hexadecanoyl-2-(7-hydroxyheptanoyl)-sn-glycero-3-phosphocholine  (cytosol)

48810. MNXR171184_c
   H(+) + NADPH + 1-hexadecanoyl-2-(5-oxopentanoyl)-sn-glycero-3-phosphoethanolamine <-> NADP(+) + 1-hexadecanoyl-2-(5-hydroxypentanoyl)-sn-glycero-3-phosphoethanolamine  (cytosol)

48811. MNXR171185_c
   H(+) + NADPH + 1-hexadecanoyl-2-(5-oxopentanoyl)-sn-glycero-3-phospho-(1'-sn-glycerol) <-> NADP(+) + 1-hexadecanoyl-2-(5-hydroxypentanoyl)-sn-glycero-3-phospho-(1'-sn-glycerol)  (cytosol)

48812. MNXR171186_c
   H(+) + NADPH + 1-hexadecanoyl-2-(5-oxopentanoyl)-sn-glycero-3-phosphate <-> NADP(+) + 1-hexadecanoyl-2-(5-hydroxypentanoyl)-sn-glycero-3-phosphate  (cytosol)

48813. MNXR171187_c
   H(+) + NADPH + 1-O-(1Z-hexadecenyl)-2-(5-oxopentanoyl)-sn-glycero-3-phosphocholine <-> NADP(+) + 1-O-(1Z-hexadecenyl)-2-(5-hydroxypentanoyl)-sn-glycero-3-phosphocholine  (cytosol)

48814. MNXR171188_c
   H(+) + NADPH + 1-O-hexadecyl-2-(5-oxopentanoyl)-sn-glycero-3-phosphocholine <-> NADP(+) + 1-O-hexadecyl-2-(5-hydroxypentanoyl)-sn-glycero-3-phosphocholine  (cytosol)

48815. MNXR171215_c
   hexadecanoyl-[(hydroxy)phthioceranic acid synthase] + 7 (S)-methylmalonyl-CoA + 14 NADPH <-> C37-phthioceranyl-[(hydroxy)phthioceranic acid synthase] + 7 CO2 + 14 NADP(+) + 7 CoA + 7 H2O  (cytosol)

48816. MNXR171218_c
   8 H(+) + malonyl-CoA + 4 (S)-methylmalonyl-CoA + 4 NADPH + 4-nitrobenzoyl-CoA <-> 5 CO2 + 4 NADP(+) + 6 CoA + demethylluteothin + 3 H2O  (cytosol)

48817. MNXR171221_c
   12 H(+) + malonyl-CoA + 6 (S)-methylmalonyl-CoA + 6 NADPH + 4-nitrobenzoyl-CoA <-> 7 CO2 + 6 NADP(+) + 8 CoA + demethyldeoxyspectinabilin + 5 H2O  (cytosol)

48818. MNXR171311_c
   H(+) + (-)-dehydrodiconiferyl alcohol + NADPH <-> NADP(+) + (S)-isodihydrodehydrodiconiferyl alcohol  (cytosol)

48819. MNXR171313_c
   a long-chain primary fatty alcohol + NADP(+) <-> a long-chain fatty aldehyde + NADPH  (cytosol)

48820. MNXR171314_c
   H(+) + tetradecanal + NADPH <-> tetradecan-1-ol + NADP(+)  (cytosol)

48821. MNXR168462_c
   hexadecanoyl-CoA + tetradecan-1-ol <-> tetradecanyl hexadecanoate + CoA  (cytosol)

48822. MNXR170469_c
   tetradecanyl tetradecanoate + CoA <-> tetradecanoyl-CoA + tetradecan-1-ol  (cytosol)

48823. MNXR170468_c
   all-trans-retinol + tetradecanoyl-CoA <-> CoA + all-trans-retinyl tetradecanoate  (cytosol)

48824. MNXR171367_c
   L-cysteinyl-[protein] + tetradecanoyl-CoA <-> S-tetradecanoyl-L-cysteinyl-[protein] + CoA  (cytosol)

48825. MNXR182501_c
   tetradecanoyl-CoA + NADPH <-> tetradecan-1-ol + NADP(+) + CoA  (cytosol)

48826. MNXR175279_c
   tetradecanal + H2O2 <-> tetradecan-1-ol + O2  (cytosol)

48827. MNXR182485_c
   tetradecan-1-ol <-> tetradecane  (cytosol)

48828. MNXR171387_c
   H(+) + (+)-dehydrodiconiferyl alcohol + NADPH <-> NADP(+) + (R)-isodihydrodehydrodiconiferyl alcohol  (cytosol)

48829. MNXR171388_c
   H(+) + NADPH + (2R,3S)-dihydrodehydrodiconiferyl alcohol <-> NADP(+) + (S)-tetrahydrodehydrodiconiferyl alcohol  (cytosol)

48830. MNXR171389_c
   H(+) + NADPH + (2S,3R)-dihydrodehydrodiconiferyl alcohol <-> NADP(+) + (R)-tetrahydrodehydrodiconiferyl alcohol  (cytosol)

48831. MNXR171402_c
   2 H(+) + NADPH + (E)-4-hydroxynon-2-enoate <-> NADP(+) + (E)-4-hydroxynon-2-enal + H2O  (cytosol)

48832. MNXR171438_c
   CO2 + NADPH + a 4alpha-methyl-3-oxosteroid <-> NADP(+) + a 3beta-hydroxy-4alpha-methylsteroid-4beta-carboxylate  (cytosol)

48833. MNXR171469_c
   acryloyl-CoA + CO2 + NADPH <-> (S)-methylmalonyl-CoA + NADP(+)  (cytosol)

48834. MNXR183816_c
   4 (S)-methylmalonyl-CoA + Long-Chain-Acyl-ACPs + 8 NADPH <-> 4 CO2 + 8 NADP(+) + 4 CoA + Tetramethylated-mycocerosyl-MAS + 4 H2O  (cytosol)

48835. MNXR171542_c
   2 H(+) + (11R)-dihydroartemisinate + NADPH <-> NADP(+) + (11R)-dihydroartemisinic aldehyde + H2O  (cytosol)

48836. MNXR171550_c
   2 H(+) + (1R,3R)-chrysanthemate + NADPH <-> NADP(+) + (1R,3R)-chrysanthemal + H2O  (cytosol)

48837. MNXR171551_c
   (E)-hept-2-enal + NADP(+) + H2O <-> 2 H(+) + (E)-hept-2-enoate + NADPH  (cytosol)

48838. MNXR171552_c
   (2E)-geranial + NADP(+) + H2O <-> 2 H(+) + geranate + NADPH  (cytosol)

48839. MNXR111676_c
   H(+) + geranate + CoA <-> geranoyl-CoA + H2O  (cytosol)

48840. MNXR111677_c
   4 H(+) + geranoyl-CoA <-> Geranoyl-CoA  (cytosol)

48841. MNXR176202_c
   a reduced unknown two electron carrier + geranoyl-CoA <-> Citronellyl-CoA + Acceptor  (cytosol)

48842. MNXR176245_c
   2 a reduced unknown two electron carrier + phenazine-1-carboxylate <-> 2 Acceptor + 5,10-dihydrophenazine-1,6-dicarboxylate  (cytosol)

48843. MNXR176262_c
   L-sorbopyranose + Acceptor <-> a reduced unknown two electron carrier + L-xylo-3-hexulose  (cytosol)

48844. MNXR176318_c
   a reduced unknown two electron carrier + (6'R)-beta,epsilon-carotene + O2 <-> alpha-cryptoxanthin + Acceptor + H2O  (cytosol)

48845. MNXR173539_c
   H(+) + NADH + alpha-cryptoxanthin + O2 <-> lutein + NAD(+) + H2O  (cytosol)

48846. MNXR110685_c
   (6'R)-beta,epsilon-carotene <-> lutein  (cytosol)

48847. MNXR122074_c
   3-hydroxy-alpha-ionone + 4,9-dimethyldodeca-2,4,6,8,10-pentaenedial + (3R)-hydroxy-beta-ionone <-> lutein + 2 O2  (cytosol)

48848. MNXR134769_c
   O2- + (6'R)-beta,epsilon-carotene <-> lutein  (cytosol)

48849. MNXR142257_c
   lutein <-> zeinoxanthin  (cytosol)

48850. MNXR142256_c
   (6'R)-beta,epsilon-carotene <-> zeinoxanthin  (cytosol)

48851. MNXR176897_c
   H(+) + O2 + NADPH + zeinoxanthin <-> NADP(+) + lutein + H2O  (cytosol)

48852. MNXR171553_c
   2 H(+) + perillate + NADPH <-> (4S)-perillyl aldehyde + NADP(+) + H2O  (cytosol)

48853. MNXR176052_c
   NADH + perillate + H2O <-> (4S)-perillyl aldehyde + O2 + NAD(+)  (cytosol)

48854. MNXR187489_c
   (4S)-perillyl aldehyde + Flavin + 2 H2O <-> Reduced flavin + (4S)-perillyl alcohol + O2  (cytosol)

48855. MNXR186769_c
   cucurbitadienol + 2 Reduced flavin + 2 O2 <-> 2 Flavin + 11-oxocucurbitadienol + 3 H2O  (cytosol)

48856. MNXR186781_c
   a 17alpha-hydroxy-C21-steroid + Flavin + H2O <-> a C21-steroid + Reduced flavin + O2  (cytosol)

48857. MNXR186785_c
   20-hydroxyecdysonate + Flavin + H2O <-> 20-hydroxyecdysone-26-aldehyde + Reduced flavin + O2  (cytosol)

48858. MNXR186795_c
   Reduced flavin + O2 + 11-hydroxysugiol <-> Flavin + 11,20-dihydroxysugiol + H2O  (cytosol)

48859. MNXR186812_c
   leukotriene B4 + Reduced flavin + O2 <-> 20-hydroxy-leukotriene B4 + Flavin + H2O  (cytosol)

48860. MNXR186818_c
   hexadecanoate + Reduced flavin + O2 <-> Flavin + H2O  (cytosol)

48861. MNXR186823_c
   Reduced flavin + O2 + (2R,3R)-dihydroquercetin <-> Flavin + (2R,3R)-dihydromyricetin + H2O  (cytosol)

48862. MNXR186825_c
   Reduced flavin + O2 + 24-hydroxy-beta-amyrin <-> Flavin + soyasapogenol B + H2O  (cytosol)

48863. MNXR186833_c
   (9Z,12Z,15Z)-octadecatrienoate + Reduced flavin + O2 <-> Flavin + 15(16)-EpODE + H2O  (cytosol)

48864. MNXR186838_c
   Reduced flavin + O2 + (+)-7-epi-12-oxojasmonoyl-L-phenylalanine <-> Flavin + (+)-7-epi-12-hydroxy-12-oxojasmonoyl-L-phenylalanine + H2O  (cytosol)

48865. MNXR186842_c
   Dehydroabietate + 2 Flavin + 3 H2O <-> 2 Reduced flavin + 2 O2 + dehydroabietadienol  (cytosol)

48866. MNXR186852_c
   2 Reduced flavin + abieta-7,13-dien-18-ol + 2 O2 <-> 2 Flavin + abieta-7,13-dien-18-oate + 3 H2O  (cytosol)

48867. MNXR186870_c
   7-deoxyloganetate + Flavin + H2O <-> Reduced flavin + O2 + 7-deoxyloganetic aldehyde  (cytosol)

48868. MNXR186874_c
   (+)-artemisinic alcohol + Reduced flavin + O2 <-> Flavin + (+)-artemisinic aldehyde + 2 H2O  (cytosol)

48869. MNXR186906_c
   L-isoleucine-(+)-12-hydroxy-7-isojasmonate + Flavin + H2O <-> Reduced flavin + O2 + L-isoleucine-(+)-7-isojasmonate  (cytosol)

48870. MNXR186918_c
   Reduced flavin + O2 + 19-hydroxyandrost-4-ene-3,17-dione <-> Flavin + 19-oxo-androst-4-ene-3,17-dione + 2 H2O  (cytosol)

48871. MNXR186921_c
   1,6,8-trihydroxy-1H,3H-cyclohepta[c]furan-5-one + Flavin + H2O <-> stipitaldehyde + Reduced flavin + O2  (cytosol)

48872. MNXR186924_c
   serotonin + Flavin + H2O <-> Reduced flavin + O2 + tryptamine  (cytosol)

48873. MNXR186926_c
   9,10,18-trihydroxyoctadecanoic acid + Flavin + H2O <-> Reduced flavin + (9R,10S)-dihydroxyoctadecanoic acid + O2  (cytosol)

48874. MNXR186962_c
   Reduced flavin + ent-7alpha-hydroxykaur-16-en-19-oate + O2 <-> Flavin + gibberellin A12 aldehyde + 2 H2O  (cytosol)

48875. MNXR186965_c
   Reduced flavin + isopimara-7,15-dienal + O2 <-> Flavin + isopimarate + H2O  (cytosol)

48876. MNXR186968_c
   22-hydroxy-(4Z,7Z,10Z,13Z,16Z,19Z)-docosahexaenoate + Flavin + H2O <-> (4Z,7Z,10Z,13Z,16Z,19Z)-docosahexaenoate + Reduced flavin + O2  (cytosol)

48877. MNXR181724_c
   NADH + (4Z,7Z,10Z,13Z,16Z,19Z)-docosahexaenoate <-> docosanal + NAD(+) + H2O  (cytosol)

48878. MNXR181727_c
   docosanal + NADP(+) + H2O <-> (2E,4E,6E,8E,10E)-docosapenta-2,4,6,8,10-enoate + NADPH  (cytosol)

48879. MNXR181728_c
   NADH + (2E,4E,6E,8E,10E)-docosapenta-2,4,6,8,10-enoate <-> docosanal + NAD(+) + H2O  (cytosol)

48880. MNXR181811_c
   NADH + (13Z)-docosenoate <-> docosanal + NAD(+) + H2O  (cytosol)

48881. MNXR181853_c
   docosanal + NADP(+) + H2O <-> 2 H(+) + docosanoate + NADPH  (cytosol)

48882. MNXR171037_c
   1-docosanoylglycerol + H2O <-> H(+) + docosanoate + glycerol  (cytosol)

48883. MNXR171940_c
   ethanolamine + docosanoate <-> N-docosanoyl-ethanolamine + H2O  (cytosol)

48884. MNXR182492_c
   22-hydroxydocosanoate <-> docosanoate  (cytosol)

48885. MNXR184773_c
   O-(S-docosanoylpantetheine-4'-phosphoryl)-L-serine residue + diphosphate + AMP <-> ATP + docosanoate + ACP  (cytosol)

48886. MNXR194051_c
   holo-[(phenol)carboxyphthiodiolenone synthase] + ATP + docosanoate <-> docosanoyl-[(phenol)carboxyphthiodiolenone synthase] + diphosphate + AMP  (cytosol)

48887. MNXR194053_c
   holo-[(phenol)carboxyphthiodiolenone synthase] + docosanoyl-AMP <-> docosanoyl-[(phenol)carboxyphthiodiolenone synthase] + AMP  (cytosol)

48888. MNXR180695_c
   diphosphate + a stearoyl-[acp] + AMP <-> octadecanoate + ATP + ACP  (cytosol)

48889. MNXR167450_c
   H(+) + octadecanoate + glycerol <-> 1-octadecanoylglycerol + H2O  (cytosol)

48890. MNXR167847_c
   H(+) + 2,3-dioctadecanoyl-sn-glycerol + octadecanoate <-> trioctadecanoylglycerol + H2O  (cytosol)

48891. MNXR167862_c
   H(+) + 1-O-hexadecylglycerone 3-phosphate + octadecanoate <-> 1-octadecanoylglycerone 3-phosphate + hexadecan-1-ol  (cytosol)

48892. MNXR168463_c
   hexadecanyl (9E)-octadecenoate + CoA <-> (9E)-octadecenoyl-CoA + hexadecan-1-ol  (cytosol)

48893. MNXR167889_c
   FADH2 + (2E,9E)-octadecadienoyl-CoA <-> H(+) + FAD + (9E)-octadecenoyl-CoA  (cytosol)

48894. MNXR192239_c
   (9E)-octadecenoyl-CoA + H2O <-> H(+) + (9E)-octadecenoate + CoA  (cytosol)

48895. MNXR181770_c
   2 H(+) + NADH + (9E)-octadecenoate <-> cis-9-octadecenal + NAD(+) + H2O  (cytosol)

48896. MNXR181256_c
   NADP(+) + octadecan-1-ol <-> cis-9-octadecenal + NADPH  (cytosol)

48897. MNXR181257_c
   NADH + cis-9-octadecenal <-> NAD(+) + octadecan-1-ol  (cytosol)

48898. MNXR167859_c
   1-hexadecanoylglycerone 3-phosphate + octadecan-1-ol <-> H(+) + hexadecanoate + 1-O-octadecylglycerone 3-phosphate  (cytosol)

48899. MNXR167739_c
   H(+) + hexadecanoate + glycerol <-> 2-hexadecanoylglycerol + H2O  (cytosol)

48900. MNXR167854_c
   1-hexadecanoylglycerone 3-phosphate + (9Z)-octadecen-1-ol <-> H(+) + hexadecanoate + 1-O-(9Z)-octadecenylglycerone 3-phosphate  (cytosol)

48901. MNXR167857_c
   1-hexadecanoylglycerone 3-phosphate + pentadecan-1-ol <-> H(+) + hexadecanoate + 1-O-pentadecylglycerone 3-phosphate  (cytosol)

48902. MNXR167858_c
   1-hexadecanoylglycerone 3-phosphate + heptadecan-1-ol <-> H(+) + hexadecanoate + 1-O-heptadecylglycerone 3-phosphate  (cytosol)

48903. MNXR167861_c
   1-hexadecanoylglycerone 3-phosphate + (9Z,12Z,15Z)-octadecatrien-1-ol <-> H(+) + hexadecanoate + 1-O-(9Z,12Z,15Z)-octadecatrienylglycerone 3-phosphate  (cytosol)

48904. MNXR167864_c
   1-hexadecanoylglycerone 3-phosphate + a long-chain fatty acid <-> hexadecanoate + a 1-acylglycerone 3-phosphate  (cytosol)

48905. MNXR167867_c
   1-hexadecanoylglycerone 3-phosphate + (9Z,12Z)-octadecadienoate <-> hexadecanoate + 1-(9Z,12Z)-octadecadienoylglycerone 3-phosphate  (cytosol)

48906. MNXR167910_c
   H(+) + hexadecanoate + 2-(9Z,12Z-octadecadienoyl)-sn-glycero-3-phosphocholine <-> 1-hexadecanoyl-2-(9Z,12Z-octadecadienoyl)-sn-glycero-3-phosphocholine + H2O  (cytosol)

48907. MNXR194145_c
   1-hexadecanoyl-2-(9Z,12Z-octadecadienoyl)-sn-glycero-3-phosphocholine + 1-O-(1Z-alkenyl)-sn-glycero-3-phosphoethanolamine <-> 1-hexadecanoyl-sn-glycero-3-phosphocholine + 1-O-(1Z-alkenyl)-2-(9Z,12Z-octadecadienoyl)-sn-glycero-3-phosphoethanolamine  (cytosol)

48908. MNXR191836_c
   H(+) + 1-hexadecanoyl-sn-glycerol + phosphocholine <-> 1-hexadecanoyl-sn-glycero-3-phosphocholine + H2O  (cytosol)